Glycine, serine and threonine metabolism in Streptococcus pyogenes JRS4
Subsystem of 1150773.3 (emmamglass/PATHGENN), a genome-scale metabolic model of Streptococcus pyogenes JRS4. It holds 7 reactions and 10 genes.
The model file names no subsystems; reactions are grouped by the subsystem or pathway that their identifiers have in BiGG, VMH, KEGG or MetaCyc, so a group may be only a fragment of its pathway.
Identifiers like spa:M6_Spy0779 are KEGG genes, often of other species, which seem to stand in for this genome's matching genes.

- Dihydrolipolprotein + NAD <=> Lipoylprotein + NADH + H+ in the cytosol. dihydrolipoylprotein:NAD+ oxidoreductase (EC 1.8.1.4), encoded by spa:M6_Spy0779.
- Ectoine + H2O <=> (2S)-2-acetamido-4-aminobutanoate in the cytosol. R09800 (EC 3.5.4.44), encoded by cace:CACET_c38080 or bcl:ABC0020.
- 4-Phospho-L-aspartate + NADPH + H+ <=> NADP + Phosphate + L-Aspartate4-semialdehyde in the cytosol. Aspartate-Semialdehyde Dehydrogenase (EC 1.2.1.11), encoded by kci:CKCE_0405.
- L-Aspartate4-semialdehyde + L-Glutamate <=> L-2,4-Diaminobutyrate + 2-Oxoglutarate in the cytosol. L-2,4-diaminobutyrate:2-oxoglutarate 4-aminotransferase (EC 2.6.1.-, 2.6.1.76), encoded by thk:CCZ27_04215.
- phosphoserine + H2O => Phosphate + L-Serine in the cytosol. L-O-Phosphoserine phosphohydrolase (EC 3.1.3.3), encoded by pmg:P9301_05411 or obj:EIO64_02585.
- L-Serine => NH3 + Pyruvate in the cytosol. L-Serine Ammonia-Lyase (EC 4.2.1.13, 4.3.1.17, 4.3.1.19), encoded by spm:spyM18_2224 or spm:spyM18_2225.
- L-Serine + Tetrahydrofolate <=> H2O + Glycine + 5-10-Methylenetetrahydrofolate in the cytosol. 5,10-Methylenetetrahydrofolate:glycine hydroxymethyltransferase (EC 2.1.2.1), encoded by spa:M6_Spy0863.

Genes: spm:spyM18_2224, spm:spyM18_2225, spa:M6_Spy0779, cace:CACET_c38080, bcl:ABC0020, thk:CCZ27_04215, kci:CKCE_0405, spa:M6_Spy0863, pmg:P9301_05411, obj:EIO64_02585